Fusarium_vanettenii_77-13-4_GCF_000151355.1-O--120.1550486941573 (zoey-rw/soil_microbe_GEMs): genome-scale metabolic model of Fusarium vanettenii
File Fusarium_vanettenii_77-13-4_GCF_000151355.1-O--120.1550486941573.sbml.sbml in the GitHub repository zoey-rw/soil_microbe_GEMs.
Metabolic model of Fusarium_vanettenii_77-13-4_GCF_000151355.1-O. This model was reconstructed with CarveMe for Fungi.

The model has 1044 reactions, 952 metabolites and 237 genes. Metabolites by compartment: cytosol 400, extracellular 188, mitochondrion 187, peroxisome 119, endoplasmic reticulum 54, nucleus 4.
The model file names no subsystems; reactions are grouped by the subsystem or pathway that their identifiers have in BiGG, VMH, KEGG or MetaCyc, so a group may be only a fragment of its pathway.

Subsystems (reactions, genes):
- Reactions with no subsystem: 318, 114
- Transport: 291, 1
- Exchange and demand reactions: 190, 0
- Aminoacyl-tRNA biosynthesis: 19, 23
- Pyrimidine metabolism: 14, 6
- Glycine, serine and threonine metabolism: 13, 9
- Glycolysis / Gluconeogenesis: 12, 12
- Porphyrin and chlorophyll metabolism: 12, 11
- Glycerophospholipid metabolism: 10, 6
- Phenylalanine, tyrosine and tryptophan biosynthesis: 8, 6
- Purine metabolism: 8, 3
- Galactose metabolism: 8, 4
- Pyruvate metabolism: 7, 5
- One carbon pool by folate: 7, 4
- Fatty Acid Degradation: 6, 3
- Valine, leucine and isoleucine degradation: 6, 10
- Nitrogen metabolism: 6, 4
- Pentose and glucuronate interconversions: 5, 2
- Glyoxylate and dicarboxylate metabolism: 5, 3
- Pentose phosphate pathway: 5, 5
- Alanine, aspartate and glutamate metabolism: 5, 1
- Pantothenate and CoA biosynthesis: 5, 4
- Citrate cycle (TCA cycle): 4, 4
- Butanoate metabolism: 4, 3
- Fructose and mannose metabolism: 4, 5
- Propanoate metabolism: 4, 0
- Ubiquinone and other terpenoid-quinone biosynthesis: 4, 3
- Fatty acid biosynthesis: 4, 1
- Arginine and proline metabolism: 4, 3
- Phenylalanine metabolism: 3, 1
- Vitamin B6 metabolism: 3, 4
- Carbon fixation in photosynthetic organisms: 3, 3
- Nicotinate and nicotinamide metabolism: 3, 1
- Tryptophan metabolism: 3, 1
- Methane metabolism: 2, 1
- Retinol metabolism: 2, 2
- Cysteine and methionine metabolism: 2, 1
- beta-Alanine metabolism: 2, 1
- Thiamine metabolism: 2, 1
- Carotenoid biosynthesis: 2, 1
- Furfural degradation: 1, 0
- ethylene glycol biosynthesis (engineered): 1, 6
- mannitol degradation II: 1, 0
- L-leucine degradation III: 1, 0
- pyruvate fermentation to acetate and lactate I: 1, 1
- glycine betaine biosynthesis IV (from glycine): 1, 0
- guaiacol biosynthesis: 1, 1
- Steroid biosynthesis: 1, 1
- Amino sugar and nucleotide sugar metabolism: 1, 0
- gamma-glutamyl cycle: 1, 1
- Starch and sucrose metabolism: 1, 1
- N-Glycan biosynthesis: 1, 1
- ubiquinol-6 bypass biosynthesis (eukaryotic): 1, 0
- coenzyme M biosynthesis II: 1, 0
- ophiobolin F biosynthesis: 1, 0
- L-lysine degradation VI: 1, 0
- Lysine biosynthesis: 1, 1
- Tyrosine metabolism: 1, 0
- Biotin metabolism: 1, 1
- L-lysine degradation IX: 1, 0
- Glycerolipid metabolism: 1, 1
- Inositol phosphate metabolism: 1, 1
- Ether lipid metabolism: 1, 1
- Lysine degradation: 1, 0
- 2-oxobutanoate degradation II: 1, 0
- Glutathione metabolism: 1, 0
- (aminomethyl)phosphonate degradation: 1, 1
- Synthesis and degradation of ketone bodies: 1, 0
- Fatty acid elongation: 1, 2

Biomass reaction BIOMASS - artificial: 0.253 (1->3)-beta-D-glucan 1 g [cytosol] + 0.048 ash 1 g [cytosol] + 60 ATP(4-) [cytosol] + 0.01 chitin 1 g [cytosol] + 0.005 DNA 1 g [cytosol] + 0.1 glycogen 1 g [cytosol] + 60 water [cytosol] + 0.07 mannan 1 g [cytosol] + 0.04 phospholipid 1 g [cytosol] + 0.4 protein [cytosol] + 0.058 RNA 1 g [cytosol] + 0.001 sterol [endoplasmic reticulum] + 0.015 Trehalose 1 g [cytosol] + 0.0001 ferricytochrome c [cytosol] + 0.0001 ferrocytochrome c [cytosol] + 0.0001 retinoate [cytosol] + 0.0001 thiamine(+) triphosphate(4-) [cytosol] + 0.0001 riboflavin(1-) [cytosol] + 0.0001 biotinate [cytosol] + 0.0001 ubiquinone-6 [mitochondrion] + 0.0001 coenzyme A(4-) [cytosol] + 0.0001 (6S)-5,6,7,8-tetrahydrofolate [cytosol] => 60 ADP(3-) [cytosol] + biomass 1 gDCW [cytosol] + 60 H+ [cytosol] + 60 hydrogenphosphate [cytosol]